Ecoli2011-iJO1366 (ankueken/network_reduction_by_balanced_complexes): Anaplerotic Reactions
Organism: Escherichia coli str. K-12 substr. MG1655
8 reactions and 10 genes.

1. Isocitrate lyase (ICL), EC 4.1.3.1
   Isocitrate -> Glyoxylate + Succinate  (cytoplasm)
   Genes: aceA

2. malate synthase (MALS), EC 4.1.3.2
   Acetyl-CoA + Glyoxylate + H2O -> CoA + H+ + L-Malate  (cytoplasm)
   Genes: aceB or glcB

3. malic enzyme (NAD) (ME1), EC 1.1.1.38
   L-Malate + NAD+ -> CO2 + NADH + Pyruvate  (cytoplasm)
   Genes: maeA

4. malic enzyme (NADP) (ME2), EC 1.1.1.40
   L-Malate + NADP+ -> CO2 + NADPH + Pyruvate  (cytoplasm)
   Genes: maeB

5. inorganic diphosphatase (PPA), EC 3.6.1.1
   H2O + Diphosphate -> H+ + 2 Phosphate  (cytoplasm)
   Genes: umpG or ppa or ppx

6. inorganic triphosphatase (PPA2), EC 3.6.1.1
   H2O + Inorganic triphosphate -> H+ + Phosphate + Diphosphate  (cytoplasm)
   Genes: ppx or umpG

7. phosphoenolpyruvate carboxylase (PPC), EC 4.1.1.31
   CO2 + H2O + Phosphoenolpyruvate -> H+ + Oxaloacetate + Phosphate  (cytoplasm)
   Genes: ppc

8. phosphoenolpyruvate carboxykinase (PPCK), EC 4.1.1.49
   ATP + Oxaloacetate -> ADP + CO2 + Phosphoenolpyruvate  (cytoplasm)
   Genes: pck

Genes: aceA, aceB, glcB, maeA, maeB, umpG, ppa, ppx, ppc, pck